292.0 (lanl/friendlyNets): Lysine degradation
Organism: Burkholderia cepacia
6 reactions and 9 genes.
The model file names no subsystems; reactions are grouped by the subsystem or pathway that their identifiers have in BiGG, VMH, KEGG or MetaCyc, so a group may be only a fragment of its pathway.

reaction | equation | compartment | EC | gene rule | PMID
rxn00322_c0: L-lysine carboxy-lyase (cadaverine-forming) | L-Lysine + H+ → CO2 + Cadaverine | cytosol | 4.1.1.18 | BURCE16_RS13295 [WP_021163792.1] or WP_069254833.1 | -
rxn01729_c0: glutarate-semialdehyde:NAD+ oxidoreductase | 5-Oxopentanoate + H2O + NAD → Glutarate + NADH + 2 H+ | cytosol | 1.2.1.20 | WP_048023506.1 or WP_048022192.1 | -
rxn00311_c0: L-lysine,NADPH:oxygen oxidoreductase (6-hydroxylating) | NADPH + O2 + L-Lysine → N6-Hydroxy-L-lysine + H2O + NADP | cytosol | 1.14.13.59 | WP_059653269.1 or WP_069254738.1 | -
rxn02266_c0: Acetyl-CoA:N6-hydroxy-L-lysine 6-acetyltransferase | Acetyl-CoA + N6-Hydroxy-L-lysine → N6-Acetyl-N6-hydroxylysine + CoA | cytosol | 2.3.1.102 | WP_069253454.1 or WP_059484567.1 | -
rxn00321_c0: L-Lysine 2,3-aminomutase | L-Lysine ⇌ L-beta-Lysine | cytosol | 5.4.3.2 | WP_081332366.1 | -
rxn02916_c0: 6-Amino-2-oxohexanoate cyclation | 2-Oxo-6-aminocaproate → delta1-Piperideine-2-carboxylate + H2O + H+ | cytosol | - | - | -